Two-component system - Erythrobacter sp. SDW2
KEGG pathway erys02020
Organism: Erythrobacter sp. SDW2 (Prokaryotes > Bacteria > Alphaproteobacteria > Erythrobacter)
Derived from the reference map by orthology, which does not show that the pathway is active here.
Only part of this genome's gene assignments is listed here.
Class: Environmental Information Processing > Signal transduction

Two-component signal transduction systems enable bacteria to sense, respond, and adapt to changes in their environment or in their intracellular state. Each two-component system consists of a sensor protein-histidine kinase (HK) and a response regulator (RR). In the prototypical two-component pathway, the sensor HK phosphorylates its own conserved His residue in response to a signal(s) in the environment. Subsequently, the phosphoryl group of HK is transferred onto a specific Asp residue on the RR. The activated RR can then effect changes in cellular physiology, often by regulating gene expression. Two-component pathways thus often enable cells to sense and respond to stimuli by inducing changes in transcription.

Interactions and regulation (reference wiring, genes placed by orthology):
Key: -> activation, -| inhibition, => induced expression, =| repressed expression, --- binding, -+- dissociation, ..> indirect effect, -/- lost interaction, ... state change.
phoB => LY632_03655 [ALP]
the complex of LY632_04345 [cheA] + LY632_04515 [mcp] -> cheB (phosphorylation)
cheB -| LY632_04515 [mcp] (demethylation)

Genes:
petA (LY632_03235): ubiquinol-cytochrome c reductase iron-sulfur subunit [K00411; EC 7.1.1.8]
cydB (LY632_05505): cytochrome bd ubiquinol oxidase subunit II [K00426; EC 7.1.1.7]
LY632_00275: acetyl-CoA C-acetyltransferase [K00626; EC 2.3.1.9]
LY632_03520: acetyl-CoA C-acetyltransferase [K00626; EC 2.3.1.9]
LY632_03590: acetyl-CoA C-acetyltransferase [K00626; EC 2.3.1.9]
LY632_08085: acetyl-CoA C-acetyltransferase [K00626; EC 2.3.1.9]
LY632_12775: acetyl-CoA C-acetyltransferase [K00626; EC 2.3.1.9]
LY632_13520: acetyl-CoA C-acetyltransferase [K00626; EC 2.3.1.9]
LY632_12280: glycoside hydrolase family 68 protein [K00692; EC 2.4.1.10]
LY632_03655: alkaline phosphatase [K01077; EC 3.1.3.1]
LY632_02025: alkaline phosphatase D [K01113; EC 3.1.3.1]
LY632_11920: alkaline phosphatase D [K01113; EC 3.1.3.1]
wecB (LY632_02895): UDP-N-acetylglucosamine 2-epimerase (non-hydrolysing) [K01791; EC 5.1.3.14]
glnA (LY632_12585): glutamine synthetase [K01915; EC 6.3.1.2]
cpaB (LY632_12725): pilus assembly protein CpaB [K02279]
dnaA (LY632_00005): chromosomal replication initiator protein [K02313]
rpoN (LY632_01430): RNA polymerase sigma-54 factor [K03092]
LY632_04515: methyl-accepting chemotaxis protein [K03406]
LY632_04345: chemotaxis protein CheA [K03407; EC 2.7.13.3]
cheB (LY632_04360): two-component system, chemotaxis family, protein-glutamate methylesterase/glutaminase [K03412; EC 3.1.1.61, 3.5.1.44]
LY632_04265: Do family serine endopeptidase [K04771; EC 3.4.21.107]
phoB (LY632_09365): two-component system, OmpR family, phosphate regulon response regulator PhoB [K07657]
pufL (LY632_00440): photosynthetic reaction center L subunit [K08928]
pufM (LY632_00435): photosynthetic reaction center M subunit [K08929]
LY632_09635: low molecular weight phosphotyrosine protein phosphatase [K25307; EC 3.1.3.48]
